A KEGG organism pathway
Organism: Asticcacaulis sp. MM231 (Prokaryotes > Bacteria > Alphaproteobacteria > Asticcacaulis)
The steps and any description are KEGG's general ones. This genome's genes are matched to them by orthology.
Only part of this genome's gene assignments is listed here. (part 3 of 6)

## Reaction sequence 43 (genes listed for only part of it)
(7) 2,3,2'3'-Tetrakis(3-hydroxytetradecanoyl)-D-glucosaminyl-1,6-beta-D-glucosamine 1,4'-bisphosphate <=> 3-Deoxy-D-manno-octulosonyl-lipid IV(A). 2,3,2'3'-Tetrakis(3-hydroxytetradecanoyl)-D-glucosaminyl-1,6-beta-D-glucosamine 1,4'-bisphosphate + CMP-3-deoxy-D-manno-octulosonate <=> 3-Deoxy-D-manno-octulosonyl-lipid IV(A) + CMP (R04658, EC 2.4.99.12). Catalysed by 3-deoxy-D-manno-octulosonic-acid transferase: waaA (MMA231_02594).
(8) 3-Deoxy-D-manno-octulosonyl-lipid IV(A) <=> KDO2-lipid IVA. 3-Deoxy-D-manno-octulosonyl-lipid IV(A) + CMP-3-deoxy-D-manno-octulosonate <=> KDO2-lipid IVA + CMP (R05074, EC 2.4.99.13). Catalysed by 3-deoxy-D-manno-octulosonic-acid transferase: waaA.
(9) KDO2-lipid IVA <=> Lauroyl-KDO2-lipid IV(A). Dodecanoyl-[acyl-carrier protein] + KDO2-lipid IVA <=> Lauroyl-KDO2-lipid IV(A) + Acyl-carrier protein (R05146, EC 2.3.1.241). Catalysed by Kdo2-lipid IVA lauroyltransferase/acyltransferase: lpxL (MMA231_01899).
(10) Lauroyl-KDO2-lipid IV(A) <=> KDO2-lipid A. Reaction R05075.

## Reaction sequence 44
(1) ADP <=> dADP. dADP + Thioredoxin disulfide + H2O <=> Thioredoxin + ADP (R02017, EC 1.17.4.1). Catalysed by ribonucleoside-diphosphate reductase beta chain: nrdB.
(2) dADP <=> dATP. ATP + dADP <=> ADP + dATP (R01137, EC 2.7.4.6). Catalysed by nucleoside-diphosphate kinase: ndk.
(3) New starting compound: GDP <=> dGDP. dGDP + Thioredoxin disulfide + H2O <=> GDP + Thioredoxin (R02019, EC 1.17.4.1). Catalysed by ribonucleoside-diphosphate reductase beta chain: nrdB.
(4) dGDP <=> dGTP. ATP + dGDP <=> ADP + dGTP (R01857, EC 2.7.4.6). Catalysed by nucleoside-diphosphate kinase: ndk.
(5) New starting compound: CDP <=> dCDP. dCDP + Thioredoxin disulfide + H2O <=> Thioredoxin + CDP (R02024, EC 1.17.4.1). Catalysed by ribonucleoside-diphosphate reductase beta chain: nrdB.
(6) dCDP <=> dCTP. ATP + dCDP <=> ADP + dCTP (R02326, EC 2.7.4.6). Catalysed by nucleoside-diphosphate kinase: ndk.
(7) New starting compound: UDP <=> dUDP. Reaction R02018 (nrdB), as in step 1 of reaction sequence 14.
(8) dUDP <=> dUTP. Reaction R02331 (ndk), as in step 2 of reaction sequence 14.

## Reaction sequence 45 (genes listed for only part of it)
(1) L-Aspartate <=> 4-Phospho-L-aspartate. Reaction R00480 (lysC), as in step 1 of reaction sequence 6.
(2) 4-Phospho-L-aspartate <=> L-Aspartate 4-semialdehyde. Reaction R02291 (asd2), as in step 2 of reaction sequence 6.
(3) L-Aspartate 4-semialdehyde <=> L-Homoserine. Reaction R01773 or R01775.
(4) L-Homoserine <=> O-Succinyl-L-homoserine. Succinyl-CoA + L-Homoserine <=> CoA + O-Succinyl-L-homoserine (R01777, EC 2.3.1.46). Catalysed by homoserine O-acetyltransferase/O-succinyltransferase: metXS (MMA231_01209).
(5) O-Succinyl-L-homoserine <=> L-Cystathionine. O-Succinyl-L-homoserine + L-Cysteine <=> L-Cystathionine + Succinate (R03260, EC 2.5.1.48). Catalysed by cystathionine gamma-synthase: metB (MMA231_01208).
(6) From the product of step 3: L-Homoserine <=> O-Phospho-L-homoserine. ATP + L-Homoserine <=> ADP + O-Phospho-L-homoserine (R01771, EC 2.7.1.39). Catalysed by homoserine kinase type II: thrB (MMA231_03328).
(7) O-Phospho-L-homoserine <=> L-Cystathionine. Reaction R13363.
(8) L-Cystathionine <=> L-Homocysteine. L-Cystathionine + H2O <=> L-Homocysteine + Ammonia + Pyruvate (R01286, EC 4.4.1.13). Catalysed by cysteine-S-conjugate beta-lyase: metC (MMA231_02429), aar (MMA231_03763).
(9) L-Homocysteine <=> L-Methionine. 5-Methyltetrahydrofolate + L-Homocysteine <=> Tetrahydrofolate + L-Methionine (R00946, EC 2.1.1.13). Catalysed by 5-methyltetrahydrofolate--homocysteine methyltransferase: metH_1 (MMA231_00916), metH_2 (MMA231_00920). Alternatively: 5-Methyltetrahydropteroyltri-L-glutamate + L-Homocysteine <=> Tetrahydropteroyltri-L-glutamate + L-Methionine (R04405, EC 2.1.1.14). Catalysed by 5-methyltetrahydropteroyltriglutamate--homocysteine methyltransferase: metE (MMA231_01105).

## Reaction sequence 46 (genes listed for only part of it)
(1) L-Glutamate <=> L-Glutamyl-tRNA(Glu). tRNA(Glu) + L-Glutamate + ATP <=> L-Glutamyl-tRNA(Glu) + Diphosphate + AMP (R05578, EC 6.1.1.17). Catalysed by glutamyl-tRNA synthetase: gltX_1 (MMA231_01661), gltX_2 (MMA231_01976).
(2) L-Glutamyl-tRNA(Glu) <=> (S)-4-Amino-5-oxopentanoate. Reaction R04109.
(3) (S)-4-Amino-5-oxopentanoate <=> 5-Aminolevulinate. 5-Aminolevulinate <=> (S)-4-Amino-5-oxopentanoate (R02272, EC 5.4.3.8). Catalysed by glutamate-1-semialdehyde 2,1-aminomutase: hemL (MMA231_01533).
(4) 5-Aminolevulinate <=> Porphobilinogen. 2 5-Aminolevulinate <=> Porphobilinogen + 2 H2O (R00036, EC 4.2.1.24). Catalysed by porphobilinogen synthase: hemB (MMA231_02034).
(5) Porphobilinogen <=> Hydroxymethylbilane. 4 Porphobilinogen + H2O <=> Hydroxymethylbilane + 4 Ammonia (R00084, EC 2.5.1.61). Catalysed by hydroxymethylbilane synthase: hemC (MMA231_00683).
(6) Hydroxymethylbilane <=> Uroporphyrinogen III. Reaction R03165.
(7) Uroporphyrinogen III <=> Coproporphyrinogen III. Uroporphyrinogen III <=> Coproporphyrinogen III + 4 CO2 (R03197, EC 4.1.1.37). Catalysed by uroporphyrinogen decarboxylase: hemE (MMA231_00175).
(8) Coproporphyrinogen III <=> Protoporphyrinogen IX. Coproporphyrinogen III + Oxygen <=> Protoporphyrinogen IX + 2 CO2 + 2 H2O (R03220, EC 1.3.3.3). Catalysed by coproporphyrinogen III oxidase: hemF (MMA231_02365). Alternatively: Coproporphyrinogen III + 2 S-Adenosyl-L-methionine <=> Protoporphyrinogen IX + 2 CO2 + 2 L-Methionine + 2 5'-Deoxyadenosine (R06895, EC 1.3.98.3). Catalysed by oxygen-independent coproporphyrinogen III oxidase: hemN (MMA231_02364).
(9) Protoporphyrinogen IX <=> Protoporphyrin. Reaction R03222 or R09489 or R12605.
(10) Protoporphyrin <=> Heme. Protoporphyrin + Fe2+ <=> Heme + 2 H+ (R00310, EC 4.98.1.1). Catalysed by protoporphyrin/coproporphyrin ferrochelatase: hemH (MMA231_00177).

## Reaction sequence 47 (genes listed for only part of it)
(1) D-Glyceraldehyde 3-phosphate + Pyruvate <=> 1-Deoxy-D-xylulose 5-phosphate. Pyruvate + D-Glyceraldehyde 3-phosphate <=> 1-Deoxy-D-xylulose 5-phosphate + CO2 (R05636, EC 2.2.1.7). Catalysed by 1-deoxy-D-xylulose-5-phosphate synthase: dxs_2 (MMA231_02336).
(2) 1-Deoxy-D-xylulose 5-phosphate <=> 2-C-Methyl-D-erythritol 4-phosphate. 2-C-Methyl-D-erythritol 4-phosphate + NADP+ <=> 1-Deoxy-D-xylulose 5-phosphate + NADPH + H+ (R05688, EC 1.1.1.267). Catalysed by 1-deoxy-D-xylulose-5-phosphate reductoisomerase: dxr (MMA231_01986).
(3) 2-C-Methyl-D-erythritol 4-phosphate <=> 4-(Cytidine 5'-diphospho)-2-C-methyl-D-erythritol. 2-C-Methyl-D-erythritol 4-phosphate + CTP <=> 4-(Cytidine 5'-diphospho)-2-C-methyl-D-erythritol + Diphosphate (R05633, EC 2.7.7.60). Catalysed by 2-C-methyl-D-erythritol 4-phosphate cytidylyltransferase / 2-C-methyl-D-erythritol 2,4-cyclodiphosphate synthase: ispDF (MMA231_01934).
(4) 4-(Cytidine 5'-diphospho)-2-C-methyl-D-erythritol <=> 2-Phospho-4-(cytidine 5'-diphospho)-2-C-methyl-D-erythritol. 4-(Cytidine 5'-diphospho)-2-C-methyl-D-erythritol + ATP <=> 2-Phospho-4-(cytidine 5'-diphospho)-2-C-methyl-D-erythritol + ADP (R05634, EC 2.7.1.148). Catalysed by 4-diphosphocytidyl-2-C-methyl-D-erythritol kinase: ispE (MMA231_01698).
(5) 2-Phospho-4-(cytidine 5'-diphospho)-2-C-methyl-D-erythritol <=> 2-C-Methyl-D-erythritol 2,4-cyclodiphosphate. 2-Phospho-4-(cytidine 5'-diphospho)-2-C-methyl-D-erythritol <=> 2-C-Methyl-D-erythritol 2,4-cyclodiphosphate + CMP (R05637, EC 4.6.1.12). Catalysed by 2-C-methyl-D-erythritol 4-phosphate cytidylyltransferase / 2-C-methyl-D-erythritol 2,4-cyclodiphosphate synthase: ispDF.
(6) 2-C-Methyl-D-erythritol 2,4-cyclodiphosphate <=> 1-Hydroxy-2-methyl-2-butenyl 4-diphosphate. 2-C-Methyl-D-erythritol 2,4-cyclodiphosphate + 2 Reduced ferredoxin <=> 1-Hydroxy-2-methyl-2-butenyl 4-diphosphate + H2O + 2 Oxidized ferredoxin (R08689, EC 1.17.7.1). Catalysed by (E)-4-hydroxy-3-methylbut-2-enyl-diphosphate synthase: ispG_2 (MMA231_00787). Alternatively: 1-Hydroxy-2-methyl-2-butenyl 4-diphosphate + H2O + Oxidized flavodoxin <=> 2-C-Methyl-D-erythritol 2,4-cyclodiphosphate + Reduced flavodoxin (R10859, EC 1.17.7.3). Catalysed by (E)-4-hydroxy-3-methylbut-2-enyl-diphosphate synthase: ispG_2.
(7) 1-Hydroxy-2-methyl-2-butenyl 4-diphosphate <=> Isopentenyl diphosphate. 1-Hydroxy-2-methyl-2-butenyl 4-diphosphate + 2 Reduced ferredoxin + 2 H+ <=> Isopentenyl diphosphate + 2 Oxidized ferredoxin + H2O (R05884, EC 1.17.7.4). Catalysed by 4-hydroxy-3-methylbut-2-en-1-yl diphosphate reductase: ispH (MMA231_02407).
(8) Isopentenyl diphosphate <=> Dimethylallyl diphosphate. Reaction R01123.

## Reaction sequence 48 (genes listed for only part of it)
(1) Malonyl-[acyl-carrier protein] <=> Malonyl-[acp] methyl ester. Reaction R09543.
(2) Malonyl-[acp] methyl ester <=> 3-Ketoglutaryl-[acp] methyl ester. Malonyl-[acp] methyl ester + Malonyl-[acyl-carrier protein] <=> 3-Ketoglutaryl-[acp] methyl ester + CO2 + Acyl-carrier protein (R10115, EC 2.3.1.179, 2.3.1.41). Catalysed by 3-oxoacyl-[acyl-carrier-protein] synthase I: fabB; 3-oxoacyl-[acyl-carrier-protein] synthase II: fabF.
(3) 3-Ketoglutaryl-[acp] methyl ester <=> 3-Hydroxyglutaryl-[acp] methyl ester. 3-Ketoglutaryl-[acp] methyl ester + NADPH + H+ <=> 3-Hydroxyglutaryl-[acp] methyl ester + NADP+ (R10116, EC 1.1.1.100). Catalysed by 3-oxoacyl-[acyl-carrier protein] reductase: fabG_3, bacG, fabG_4, fabG_6.
(4) 3-Hydroxyglutaryl-[acp] methyl ester <=> Enoylglutaryl-[acp] methyl ester. 3-Hydroxyglutaryl-[acp] methyl ester <=> Enoylglutaryl-[acp] methyl ester + H2O (R10117, EC 4.2.1.59). Catalysed by 3-hydroxyacyl-[acyl-carrier-protein] dehydratase: fabZ_1, fabZ_2.
(5) Enoylglutaryl-[acp] methyl ester <=> Glutaryl-[acp] methyl ester. Enoylglutaryl-[acp] methyl ester + NADPH + H+ <=> Glutaryl-[acp] methyl ester + NADP+ (R10118, EC 1.3.1.10). Catalysed by enoyl-[acyl-carrier protein] reductase I: fabI.
(6) Glutaryl-[acp] methyl ester <=> 3-Ketopimeloyl-[acp] methyl ester. Glutaryl-[acp] methyl ester + Malonyl-[acyl-carrier protein] <=> 3-Ketopimeloyl-[acp] methyl ester + CO2 + Acyl-carrier protein (R10119, EC 2.3.1.179, 2.3.1.41). Catalysed by 3-oxoacyl-[acyl-carrier-protein] synthase I: fabB; 3-oxoacyl-[acyl-carrier-protein] synthase II: fabF.
(7) 3-Ketopimeloyl-[acp] methyl ester <=> 3-Hydroxypimeloyl-[acp] methyl ester. 3-Ketopimeloyl-[acp] methyl ester + NADPH + H+ <=> 3-Hydroxypimeloyl-[acp] methyl ester + NADP+ (R10120, EC 1.1.1.100). Catalysed by 3-oxoacyl-[acyl-carrier protein] reductase: fabG_3, bacG, fabG_4, fabG_6.
(8) 3-Hydroxypimeloyl-[acp] methyl ester <=> Enoylpimeloyl-[acp] methyl ester. 3-Hydroxypimeloyl-[acp] methyl ester <=> Enoylpimeloyl-[acp] methyl ester + H2O (R10121, EC 4.2.1.59). Catalysed by 3-hydroxyacyl-[acyl-carrier-protein] dehydratase: fabZ_1, fabZ_2.
(9) Enoylpimeloyl-[acp] methyl ester <=> Pimeloyl-[acyl-carrier protein] methyl ester. Enoylpimeloyl-[acp] methyl ester + NADPH + H+ <=> Pimeloyl-[acyl-carrier protein] methyl ester + NADP+ (R10122, EC 1.3.1.10). Catalysed by enoyl-[acyl-carrier protein] reductase I: fabI.
(10) Pimeloyl-[acyl-carrier protein] methyl ester <=> Pimeloyl-[acyl-carrier protein]. Reaction R09725.

## Reaction sequence 49 (genes listed for only part of it)
(1) L-Lysine <=> 5-Aminopentanamide. Reaction R00449.
(2) 5-Aminopentanamide <=> 5-Aminopentanoate. Reaction R02273.
(3) 5-Aminopentanoate <=> 5-Oxopentanoate. 5-Aminopentanoate + 2-Oxoglutarate <=> 5-Oxopentanoate + L-Glutamate (R02274, EC 2.6.1.48). Catalysed by 4-aminobutyrate aminotransferase / (S)-3-amino-2-methylpropionate transaminase / 5-aminovalerate transaminase: puuE_1 (MMA231_00561).
(4) 5-Oxopentanoate <=> Glutarate. 5-Oxopentanoate + NAD+ + H2O <=> Glutarate + NADH + H+ (R02401, EC 1.2.1.20). Catalysed by succinate-semialdehyde dehydrogenase / glutarate-semialdehyde dehydrogenase: gabD_1 (MMA231_01532), gabD_2 (MMA231_03633), gabD1 (MMA231_03697).
(5) Glutarate + 2-Oxoglutarate <=> (S)-2-Hydroxyglutarate + Succinate. Reaction R12216.
(6) (S)-2-Hydroxyglutarate <=> 2-Oxoglutarate. Reaction R12217.
(7) From the product of step 4: Glutarate <=> Glutaryl-CoA. Glutarate + Succinyl-CoA <=> Glutaryl-CoA + Succinate (R13035, EC 2.8.3.-). Catalysed by glutaryl-CoA transferase: yfdE (MMA231_02741).
(8) Glutaryl-CoA <=> Crotonoyl-CoA. Glutaryl-CoA + Electron-transferring flavoprotein <=> Crotonoyl-CoA + Reduced electron-transferring flavoprotein + CO2 (R02488, EC 1.3.8.6). Catalysed by glutaryl-CoA dehydrogenase: acdA_2 (MMA231_02740).
(9) Crotonoyl-CoA <=> (S)-3-Hydroxybutanoyl-CoA. (S)-3-Hydroxybutanoyl-CoA <=> Crotonoyl-CoA + H2O (R03026, EC 4.2.1.17). Catalysed by 3-hydroxyacyl-CoA dehydrogenase / enoyl-CoA hydratase / 3-hydroxybutyryl-CoA epimerase: fadJ (MMA231_02430).
(10) (S)-3-Hydroxybutanoyl-CoA <=> Acetoacetyl-CoA. (S)-3-Hydroxybutanoyl-CoA + NAD+ <=> Acetoacetyl-CoA + NADH + H+ (R01975, EC 1.1.1.35). Catalysed by 3-hydroxyacyl-CoA dehydrogenase / enoyl-CoA hydratase / 3-hydroxybutyryl-CoA epimerase: fadJ.
(11) Acetoacetyl-CoA <=> Acetyl-CoA. 2 Acetyl-CoA <=> CoA + Acetoacetyl-CoA (R00238, EC 2.3.1.9). Catalysed by acetyl-CoA C-acetyltransferase: phaA (MMA231_01064), thlA (MMA231_01493), fadA (MMA231_02431).

## Reaction sequence 50 (genes listed for only part of it)
(1) GTP <=> 2,5-Diamino-6-(5-phospho-D-ribosylamino)pyrimidin-4(3H)-one. GTP + 4 H2O <=> Formate + 2,5-Diamino-6-(5-phospho-D-ribosylamino)pyrimidin-4(3H)-one + 2 Orthophosphate (R00425, EC 3.5.4.25). Catalysed by 3,4-dihydroxy 2-butanone 4-phosphate synthase / GTP cyclohydrolase II: ribBA (MMA231_02026).
(2) 2,5-Diamino-6-(5-phospho-D-ribosylamino)pyrimidin-4(3H)-one <=> 5-Amino-6-(5'-phosphoribosylamino)uracil. 2,5-Diamino-6-(5-phospho-D-ribosylamino)pyrimidin-4(3H)-one + H2O <=> 5-Amino-6-(5'-phosphoribosylamino)uracil + Ammonia (R03459, EC 3.5.4.26). Catalysed by diaminohydroxyphosphoribosylaminopyrimidine deaminase / 5-amino-6-(5-phosphoribosylamino)uracil reductase: ribD (MMA231_02028).
(3) 5-Amino-6-(5'-phosphoribosylamino)uracil <=> 5-Amino-6-(5'-phospho-D-ribitylamino)uracil. 5-Amino-6-(5'-phospho-D-ribitylamino)uracil + NADP+ <=> 5-Amino-6-(5'-phosphoribosylamino)uracil + NADPH + H+ (R03458, EC 1.1.1.193). Catalysed by diaminohydroxyphosphoribosylaminopyrimidine deaminase / 5-amino-6-(5-phosphoribosylamino)uracil reductase: ribD.
(4) 5-Amino-6-(5'-phospho-D-ribitylamino)uracil <=> 5-Amino-6-(1-D-ribitylamino)uracil. Reaction R07280.
(5) New starting compound: D-Ribulose 5-phosphate <=> L-3,4-Dihydroxybutan-2-one 4-phosphate. D-Ribulose 5-phosphate <=> L-3,4-Dihydroxybutan-2-one 4-phosphate + Formate (R07281, EC 4.1.99.12). Catalysed by 3,4-dihydroxy 2-butanone 4-phosphate synthase / GTP cyclohydrolase II: ribBA.
(6) 5-Amino-6-(1-D-ribitylamino)uracil + L-3,4-Dihydroxybutan-2-one 4-phosphate <=> 6,7-Dimethyl-8-(D-ribityl)lumazine. 5-Amino-6-(1-D-ribitylamino)uracil + L-3,4-Dihydroxybutan-2-one 4-phosphate <=> 6,7-Dimethyl-8-(D-ribityl)lumazine + 2 H2O + Orthophosphate (R04457, EC 2.5.1.78). Catalysed by 6,7-dimethyl-8-ribityllumazine synthase: ribH1 (MMA231_02025).
(7) 6,7-Dimethyl-8-(D-ribityl)lumazine <=> Riboflavin. 2 6,7-Dimethyl-8-(D-ribityl)lumazine <=> Riboflavin + 5-Amino-6-(1-D-ribitylamino)uracil (R00066, EC 2.5.1.9). Catalysed by riboflavin synthase: ribE (MMA231_02027).
(8) Riboflavin <=> FMN. Reaction R00549.
(9) FMN <=> FAD. Reaction R00161.

## Reaction sequence 51
(1) L-Glutamine <=> Carbamoyl phosphate. 2 ATP + L-Glutamine + HCO3- + H2O <=> 2 ADP + Orthophosphate + L-Glutamate + Carbamoyl phosphate (R00575, EC 6.3.5.5). Catalysed by carbamoyl-phosphate synthase large subunit: carB (MMA231_00811); carbamoyl-phosphate synthase small subunit: carA (MMA231_00812).
(2) Carbamoyl phosphate <=> N-Carbamoyl-L-aspartate. Carbamoyl phosphate + L-Aspartate <=> Orthophosphate + N-Carbamoyl-L-aspartate (R01397, EC 2.1.3.2). Catalysed by aspartate carbamoyltransferase catalytic subunit: pyrB (MMA231_02693).
(3) N-Carbamoyl-L-aspartate <=> (S)-Dihydroorotate. (S)-Dihydroorotate + H2O <=> N-Carbamoyl-L-aspartate (R01993, EC 3.5.2.3). Catalysed by dihydroorotase: allB (MMA231_02374), pyrC (MMA231_02695).
(4) (S)-Dihydroorotate <=> Orotate. (S)-Dihydroorotate + Quinone <=> Orotate + Hydroquinone (R01868, EC 1.3.5.2). Catalysed by dihydroorotate dehydrogenase: pyrD (MMA231_01070).
(5) Orotate + 5-Phospho-alpha-D-ribose 1-diphosphate <=> Orotidine 5'-phosphate. Orotidine 5'-phosphate + Diphosphate <=> Orotate + 5-Phospho-alpha-D-ribose 1-diphosphate (R01870, EC 2.4.2.10). Catalysed by orotate phosphoribosyltransferase: pyrE (MMA231_02053).
(6) Orotidine 5'-phosphate <=> UMP. Orotidine 5'-phosphate <=> UMP + CO2 (R00965, EC 4.1.1.23). Catalysed by orotidine-5'-phosphate decarboxylase: pyrF (MMA231_00224).

## Reaction sequence 52 (genes listed for only part of it)
(1) Chorismate <=> 4-Hydroxybenzoate. Reaction R01302.
(2) 4-Hydroxybenzoate + all-trans-Polyprenyl diphosphate <=> 4-Hydroxy-3-polyprenylbenzoate. all-trans-Polyprenyl diphosphate + 4-Hydroxybenzoate <=> 4-Hydroxy-3-polyprenylbenzoate + Diphosphate (R05000, EC 2.5.1.39). Catalysed by 4-hydroxybenzoate polyprenyltransferase: ubiA (MMA231_02579).
(3) 4-Hydroxy-3-polyprenylbenzoate <=> 2-Polyprenylphenol. 2-Polyprenylphenol + CO2 <=> 4-Hydroxy-3-polyprenylbenzoate (R04985, EC 4.1.1.98). Catalysed by 4-hydroxy-3-polyprenylbenzoate decarboxylase: ubiD (MMA231_02585); flavin prenyltransferase: ubiX (MMA231_02941).
(4) 2-Polyprenylphenol <=> 2-Polyprenyl-6-hydroxyphenol. Reaction R08768.
(5) 2-Polyprenyl-6-hydroxyphenol <=> 2-Polyprenyl-6-methoxyphenol. 2-Polyprenyl-6-hydroxyphenol + S-Adenosyl-L-methionine <=> 2-Polyprenyl-6-methoxyphenol + S-Adenosyl-L-homocysteine (R08769, EC 2.1.1.222). Catalysed by 2-polyprenyl-6-hydroxyphenyl methylase / 3-demethylubiquinone-9 3-methyltransferase: ubiG (MMA231_00437).
(6) 2-Polyprenyl-6-methoxyphenol <=> 2-Methoxy-6-all-trans-polyprenyl-1,4-benzoquinol. 2-Polyprenyl-6-methoxyphenol + Oxygen <=> 2-Methoxy-6-all-trans-polyprenyl-1,4-benzoquinol + H2O (R12658, EC 1.14.13.-). Catalysed by 2-octaprenyl-6-methoxyphenol hydroxylase: ubiL (MMA231_00209).
(7) 2-Methoxy-6-all-trans-polyprenyl-1,4-benzoquinol <=> 5-Methoxy-2-methyl-3-(all-trans-polyprenyl)benzene-1,4-diol. S-Adenosyl-L-methionine + 2-Methoxy-6-all-trans-polyprenyl-1,4-benzoquinol <=> S-Adenosyl-L-homocysteine + 5-Methoxy-2-methyl-3-(all-trans-polyprenyl)benzene-1,4-diol (R09737, EC 2.1.1.201). Catalysed by demethylmenaquinone methyltransferase / 2-methoxy-6-polyprenyl-1,4-benzoquinol methylase: ubiE (MMA231_00052).
(8) 5-Methoxy-2-methyl-3-(all-trans-polyprenyl)benzene-1,4-diol <=> 3-Demethylubiquinol. Reaction R12067.
(9) 3-Demethylubiquinol <=> Ubiquinol. S-Adenosyl-L-methionine + 3-Demethylubiquinol <=> S-Adenosyl-L-homocysteine + Ubiquinol (R12657, EC 2.1.1.64). Catalysed by 2-polyprenyl-6-hydroxyphenyl methylase / 3-demethylubiquinone-9 3-methyltransferase: ubiG.

## Reaction sequence 53 (genes listed for only part of it)
(1) L-Glutamyl-tRNA(Glu) <=> (S)-4-Amino-5-oxopentanoate. Reaction R04109.
(2) (S)-4-Amino-5-oxopentanoate <=> 5-Aminolevulinate. Reaction R02272 (hemL), as in step 3 of reaction sequence 46.
(3) 5-Aminolevulinate <=> Porphobilinogen. Reaction R00036 (hemB), as in step 4 of reaction sequence 46.
(4) Porphobilinogen <=> Hydroxymethylbilane. Reaction R00084 (hemC), as in step 5 of reaction sequence 46.
(5) Hydroxymethylbilane <=> Uroporphyrinogen III. Reaction R03165.
(6) Uroporphyrinogen III <=> Precorrin 2. 2 S-Adenosyl-L-methionine + Uroporphyrinogen III <=> 2 S-Adenosyl-L-homocysteine + Precorrin 2 (R03194, EC 2.1.1.107). Catalysed by uroporphyrin-III C-methyltransferase / precorrin-2 dehydrogenase / sirohydrochlorin ferrochelatase: cysG_1 (MMA231_03331); uroporphyrin-III C-methyltransferase: cysG_2 (MMA231_04083).
(7) Precorrin 2 <=> Sirohydrochlorin. Precorrin 2 + NAD+ <=> Sirohydrochlorin + NADH + H+ (R03947, EC 1.3.1.76). Catalysed by uroporphyrin-III C-methyltransferase / precorrin-2 dehydrogenase / sirohydrochlorin ferrochelatase: cysG_1.
(8) Sirohydrochlorin <=> Siroheme. Siroheme + 2 H+ <=> Fe2+ + Sirohydrochlorin (R02864, EC 4.99.1.4). Catalysed by uroporphyrin-III C-methyltransferase / precorrin-2 dehydrogenase / sirohydrochlorin ferrochelatase: cysG_1.

## Reaction sequence 54 (genes listed for only part of it)
(1) Sulfur-carrier protein <=> Adenylyl-[sulfur-carrier protein]. Reaction R07459.
(2) Adenylyl-[sulfur-carrier protein] <=> Thiocarboxy-[sulfur-carrier protein]. Reaction R07461.
(3) New starting compound: Glycine <=> Iminoglycine. Glycine + Oxygen <=> Iminoglycine + Hydrogen peroxide (R07463, EC 1.4.3.19). Catalysed by glycine oxidase: mnmC_1 (MMA231_01285).
(4) 1-Deoxy-D-xylulose 5-phosphate + Iminoglycine + Thiocarboxy-[sulfur-carrier protein] <=> 2-[(2R,5Z)-2-Carboxy-4-methylthiazol-5(2H)-ylidene]ethyl phosphate. 1-Deoxy-D-xylulose 5-phosphate + Iminoglycine + Thiocarboxy-[sulfur-carrier protein] <=> 2-[(2R,5Z)-2-Carboxy-4-methylthiazol-5(2H)-ylidene]ethyl phosphate + Sulfur-carrier protein + 2 H2O (R10247, EC 2.8.1.10). Catalysed by thiazole synthase: thiG (MMA231_01807).
(5) 2-[(2R,5Z)-2-Carboxy-4-methylthiazol-5(2H)-ylidene]ethyl phosphate <=> 2-(2-Carboxy-4-methylthiazol-5-yl)ethyl phosphate. Reaction R09977.
(6) New starting compound: Aminoimidazole ribotide <=> 4-Amino-2-methyl-5-(phosphooxymethyl)pyrimidine. Aminoimidazole ribotide + S-Adenosyl-L-methionine <=> 4-Amino-2-methyl-5-(phosphooxymethyl)pyrimidine + 5'-Deoxyadenosine + L-Methionine + Formate + CO (R03472, EC 4.1.99.17). Catalysed by phosphomethylpyrimidine synthase: thiC (MMA231_01388).
(7) 4-Amino-2-methyl-5-(phosphooxymethyl)pyrimidine <=> 4-Amino-5-hydroxymethyl-2-methylpyrimidine diphosphate. ATP + 4-Amino-2-methyl-5-(phosphooxymethyl)pyrimidine <=> ADP + 4-Amino-5-hydroxymethyl-2-methylpyrimidine diphosphate (R04509, EC 2.7.4.7). Catalysed by hydroxymethylpyrimidine/phosphomethylpyrimidine kinase: thiD (MMA231_01037).
(8) 4-Amino-5-hydroxymethyl-2-methylpyrimidine diphosphate + 2-(2-Carboxy-4-methylthiazol-5-yl)ethyl phosphate <=> Thiamin monophosphate. 4-Amino-5-hydroxymethyl-2-methylpyrimidine diphosphate + 2-(2-Carboxy-4-methylthiazol-5-yl)ethyl phosphate <=> Thiamin monophosphate + Diphosphate + CO2 (R10712, EC 2.5.1.3). Catalysed by thiamine-phosphate pyrophosphorylase: thiE_1 (MMA231_00195), thiE_2 (MMA231_01110).
(9) Thiamin monophosphate <=> Thiamin diphosphate. ATP + Thiamin monophosphate <=> ADP + Thiamin diphosphate (R00617, EC 2.7.4.16). Catalysed by thiamine-monophosphate kinase: thiL (MMA231_02023).

## Reaction sequence 55 (genes listed for only part of it)
(1) L-Leucine <=> 4-Methyl-2-oxopentanoate. L-Leucine + 2-Oxoglutarate <=> 4-Methyl-2-oxopentanoate + L-Glutamate (R01090, EC 2.6.1.42). Catalysed by branched-chain amino acid aminotransferase: ilvE.
(2) 4-Methyl-2-oxopentanoate + Enzyme N6-(lipoyl)lysine => [Dihydrolipoyllysine-residue (2-methylpropanoyl)transferase] S-(3-methylbutanoyl)dihydrolipoyllysine. Reaction R07601 then R07602.
(3) [Dihydrolipoyllysine-residue (2-methylpropanoyl)transferase] S-(3-methylbutanoyl)dihydrolipoyllysine <=> 3-Methylbutanoyl-CoA + Enzyme N6-(dihydrolipoyl)lysine. Reaction R04097.
(4) Enzyme N6-(dihydrolipoyl)lysine <=> Enzyme N6-(lipoyl)lysine. Reaction R07618 (lpd3_2), as in step 3 of reaction sequence 18.
(5) From the product of step 3: 3-Methylbutanoyl-CoA <=> 3-Methylcrotonyl-CoA. Reaction R04095.
(6) 3-Methylcrotonyl-CoA <=> 3-Methylglutaconyl-CoA. ATP + 3-Methylcrotonyl-CoA + HCO3- <=> ADP + Orthophosphate + 3-Methylglutaconyl-CoA (R04138, EC 6.4.1.4). Catalysed by 3-methylcrotonyl-CoA carboxylase alpha subunit: accA1 (MMA231_00286).
(7) 3-Methylglutaconyl-CoA <=> (S)-3-Hydroxy-3-methylglutaryl-CoA. (S)-3-Hydroxy-3-methylglutaryl-CoA <=> 3-Methylglutaconyl-CoA + H2O (R02085, EC 4.2.1.18). Catalysed by methylglutaconyl-CoA hydratase: dpgD (MMA231_00287).
(8) (S)-3-Hydroxy-3-methylglutaryl-CoA <=> Acetoacetate. (S)-3-Hydroxy-3-methylglutaryl-CoA <=> Acetyl-CoA + Acetoacetate (R01360, EC 4.1.3.4). Catalysed by hydroxymethylglutaryl-CoA lyase: liuE (MMA231_00284).

## Reaction sequence 56 (genes listed for only part of it)
(1) D-Erythrose 4-phosphate <=> 4-Phospho-D-erythronate. Reaction R01825.
(2) 4-Phospho-D-erythronate <=> 2-Oxo-3-hydroxy-4-phosphobutanoate. Reaction R04210.
(3) 2-Oxo-3-hydroxy-4-phosphobutanoate <=> O-Phospho-4-hydroxy-L-threonine. O-Phospho-4-hydroxy-L-threonine + 2-Oxoglutarate <=> 2-Oxo-3-hydroxy-4-phosphobutanoate + L-Glutamate (R05085, EC 2.6.1.52). Catalysed by phosphoserine aminotransferase: serC (MMA231_01040).
(4) O-Phospho-4-hydroxy-L-threonine <=> 2-Amino-3-oxo-4-phosphonooxybutyrate. O-Phospho-4-hydroxy-L-threonine + NAD+ <=> 2-Amino-3-oxo-4-phosphonooxybutyrate + NADH + H+ (R05681, EC 1.1.1.262). Catalysed by 4-hydroxythreonine-4-phosphate dehydrogenase: pdxA (MMA231_01779).
(5) 2-Amino-3-oxo-4-phosphonooxybutyrate <=> 3-Amino-2-oxopropyl phosphate. 2-Amino-3-oxo-4-phosphonooxybutyrate <=> 3-Amino-2-oxopropyl phosphate + CO2 (R07406, EC 1.1.1.262). Catalysed by 4-hydroxythreonine-4-phosphate dehydrogenase: pdxA.
(6) 3-Amino-2-oxopropyl phosphate <=> Pyridoxine phosphate. 3-Amino-2-oxopropyl phosphate + 1-Deoxy-D-xylulose 5-phosphate <=> Pyridoxine phosphate + Orthophosphate + 2 H2O (R05838, EC 2.6.99.2). Catalysed by pyridoxine 5-phosphate synthase: pdxJ (MMA231_02052).
(7) Pyridoxine phosphate <=> Pyridoxal phosphate. Pyridoxine phosphate + Oxygen <=> Hydrogen peroxide + Pyridoxal phosphate (R00278, EC 1.4.3.5). Catalysed by pyridoxamine 5'-phosphate oxidase: pdxH (MMA231_02184).

## Reaction sequence 57 (genes listed for only part of it)
(1) D-Glucuronate <=> D-Fructuronate (R01482, EC 5.3.1.12). Catalysed by glucuronate isomerase: uxaC (MMA231_03303).
(2) D-Fructuronate <=> D-Mannonate. D-Mannonate + NAD+ <=> D-Fructuronate + NADH + H+ (R02454, EC 1.1.1.57). Catalysed by fructuronate reductase: por (MMA231_03301).
(3) D-Mannonate <=> 2-Dehydro-3-deoxy-D-gluconate. Reaction R05606.
(4) 2-Dehydro-3-deoxy-D-gluconate <=> 2-Dehydro-3-deoxy-6-phospho-D-gluconate. ATP + 2-Dehydro-3-deoxy-D-gluconate <=> ADP + 2-Dehydro-3-deoxy-6-phospho-D-gluconate (R01541, EC 2.7.1.45). Catalysed by 2-dehydro-3-deoxygluconokinase: kdgK_1 (MMA231_03307).
(5) 2-Dehydro-3-deoxy-6-phospho-D-gluconate <=> Pyruvate + D-Glyceraldehyde 3-phosphate. Reaction R05605 (eda), as in step 4 of reaction sequence 23.

## Reaction sequence 58 (genes listed for only part of it)
(1) L-Valine <=> 3-Methyl-2-oxobutanoic acid. Reaction R01214 (ilvE), as in step 5 of reaction sequence 3.
(2) 3-Methyl-2-oxobutanoic acid <=> 2-Dehydropantoate. 5,10-Methylenetetrahydrofolate + 3-Methyl-2-oxobutanoic acid + H2O <=> Tetrahydrofolate + 2-Dehydropantoate (R01226, EC 2.1.2.11). Catalysed by 3-methyl-2-oxobutanoate hydroxymethyltransferase: panB (MMA231_01753).
(3) 2-Dehydropantoate <=> (R)-Pantoate. Reaction R02472.
(4) New starting compound: L-Aspartate <=> beta-Alanine. L-Aspartate <=> beta-Alanine + CO2 (R00489, EC 4.1.1.11). Catalysed by aspartate 1-decarboxylase: panD (MMA231_00356).
(5) (R)-Pantoate + beta-Alanine <=> Pantothenate. ATP + (R)-Pantoate + beta-Alanine <=> AMP + Diphosphate + Pantothenate (R02473, EC 6.3.2.1). Catalysed by pantoate--beta-alanine ligase: panC (MMA231_02762).

## Reaction sequence 59
(1) Glycine + Lipoylprotein <=> [Protein]-S8-aminomethyldihydrolipoyllysine + CO2 (R03425, EC 1.4.4.2). Catalysed by glycine cleavage system P protein (glycine dehydrogenase) subunit 1: gcvPA (MMA231_02399).
(2) [Protein]-S8-aminomethyldihydrolipoyllysine + Tetrahydrofolate <=> Dihydrolipoylprotein + 5,10-Methylenetetrahydrofolate + Ammonia (R04125, EC 2.1.2.10). Catalysed by glycine cleavage system T protein (aminomethyltransferase): gcvT (MMA231_02401).
(3) Dihydrolipoylprotein <=> Lipoylprotein. Dihydrolipoylprotein + NAD+ <=> Lipoylprotein + NADH + H+ (R03815, EC 1.8.1.4). Catalysed by dihydrolipoyl dehydrogenase: lpd3_2.
(4) From the substrate of step 2: Glycine + Tetrahydrofolate <=> Ammonia + 5,10-Methylenetetrahydrofolate. Glycine + Tetrahydrofolate + NAD+ <=> 5,10-Methylenetetrahydrofolate + Ammonia + CO2 + NADH + H+ (R01221, EC 1.4.1.27). Catalysed by glycine cleavage system P protein (glycine dehydrogenase) subunit 1: gcvPA; dihydrolipoyl dehydrogenase: lpd3_2; glycine cleavage system T protein (aminomethyltransferase): gcvT; glycine cleavage system H protein: gcvH (MMA231_02400).

## Reaction sequence 60 (genes listed for only part of it)
(1) D-Galacturonate <=> D-Tagaturonate (R01983, EC 5.3.1.12). Catalysed by glucuronate isomerase: uxaC.
(2) D-Tagaturonate <=> D-Altronate. Reaction R02555.
(3) D-Altronate <=> 2-Dehydro-3-deoxy-D-gluconate. D-Altronate <=> 2-Dehydro-3-deoxy-D-gluconate + H2O (R01540, EC 4.2.1.7). Catalysed by altronate dehydratase large subunit: suyB (MMA231_00831).
(4) 2-Dehydro-3-deoxy-D-gluconate <=> 2-Dehydro-3-deoxy-6-phospho-D-gluconate. Reaction R01541 (kdgK_1), as in step 4 of reaction sequence 57.
(5) 2-Dehydro-3-deoxy-6-phospho-D-gluconate <=> Pyruvate + D-Glyceraldehyde 3-phosphate. Reaction R05605 (eda), as in step 4 of reaction sequence 23.

## Reaction sequence 61 (genes listed for only part of it)
(1) Acetyl-CoA <=> Malonyl-CoA. ATP + Acetyl-CoA + HCO3- <=> ADP + Orthophosphate + Malonyl-CoA (R00742, EC 6.4.1.2). Catalysed by acetyl-CoA carboxylase, biotin carboxylase subunit: accC (MMA231_01803); acetyl-CoA carboxylase carboxyl transferase subunit beta: accD (MMA231_00114); acetyl-CoA carboxylase biotin carboxyl carrier protein: accB (MMA231_01804).
(2) Malonyl-CoA <=> Malonyl-[acyl-carrier protein]. Malonyl-CoA + Acyl-carrier protein <=> CoA + Malonyl-[acyl-carrier protein] (R01626, EC 2.3.1.39). Catalysed by [acyl-carrier-protein] S-malonyltransferase: fabD (MMA231_01771).
(3) From the substrate of step 1: Acetyl-CoA <=> Acetyl-[acyl-carrier protein]. Reaction R01624.
(4) Acetyl-[acyl-carrier protein] + Malonyl-[acyl-carrier protein] <=> Acetoacetyl-[acp]. Reaction R04355 (fabB, fabF), as in step 1 of reaction sequence 1.
- Alternative to steps 3-4: Acetyl-CoA + Malonyl-[acyl-carrier protein] <=> Acetoacetyl-[acp]. Acetyl-CoA + Malonyl-[acyl-carrier protein] <=> Acetoacetyl-[acp] + CoA + CO2 (R10707, EC 2.3.1.180). Catalysed by 3-oxoacyl-[acyl-carrier-protein] synthase III: fabH_1 (MMA231_02014), fabH_2 (MMA231_03352), fabH_3 (MMA231_03359).

## Reaction sequence 62
(1) GTP <=> (8S)-3',8-Cyclo-7,8-dihydroguanosine 5'-triphosphate. GTP + S-Adenosyl-L-methionine + Reduced acceptor <=> (8S)-3',8-Cyclo-7,8-dihydroguanosine 5'-triphosphate + 5'-Deoxyadenosine + L-Methionine + Acceptor (R09394, EC 4.1.99.22). Catalysed by GTP 3',8-cyclase: moaA (MMA231_00626).
(2) (8S)-3',8-Cyclo-7,8-dihydroguanosine 5'-triphosphate <=> Precursor Z. (8S)-3',8-Cyclo-7,8-dihydroguanosine 5'-triphosphate + H2O <=> Precursor Z + Diphosphate (R11372, EC 4.6.1.17). Catalysed by cyclic pyranopterin monophosphate synthase: moaC (MMA231_02708).
(3) Precursor Z <=> Molybdopterin. Precursor Z + 2 Thiocarboxy-[sulfur-carrier protein] <=> Molybdopterin + 2 Sulfur-carrier protein (R09395, EC 2.8.1.12). Catalysed by molybdopterin synthase catalytic subunit: moaE (MMA231_02709).

Name of this pathway: Metabolic pathways - Asticcacaulis sp. MM231
KEGG pathway astm01100
